SRR22360817_bin.7 (ParkinsonLab/Chicken_microbiome): pyrimidine deoxyribonucleosides degradation
Organism: an organism or community that the file does not name
3 reactions and 1 gene.

reaction | equation | compartment | EC | gene rule | PMID
rxn01366_c0: Uridine:phosphate alpha-D-ribosyltransferase | Phosphate + Uridine ⇌ Uracil + Ribose 1-phosphate | cytosol | 2.4.2.2, 2.4.2.3 | k141_7219_857_84 | -
rxn01648_c0: Cytidine:orthophosphate alpha-D-ribosyltransferase | Phosphate + Cytidine ⇌ Ribose 1-phosphate + Cytosine | cytosol | 2.4.2.3, 2.4.2.2 | k141_7219_857_84 | -
rxn01650_c0: Pyrimidine-nucleoside:orthophosphate alpha-D-ribosyltransferase | Phosphate + N-D-Ribosylpyrimidine → H+ + Ribose 1-phosphate + Pyrimidine | cytosol | 2.4.2.3, 2.4.2.2 | k141_7219_857_84 | -